MetaCyc:L-histidine biosynthesis in Arabidopsis thaliana
Subsystem of Model Exported from COBRA Toolbox (emilpaulitz/PCM), a genome-scale metabolic model of Arabidopsis thaliana. It holds 8 reactions and 4 genes.

1. 1-(5-phospho-D-ribosyl)-ATP:diphosphate phospho-alpha-D-ribosyl-transferase, EC 2.4.2.17
   Diphosphate, Pyrophosphate + 1-(5-Phospho-D-ribosyl)-ATP <=> Adenosine 5-triphosphate + 6 H+, proton + 5-Phosphoribosyl 1-pyrophosphate  (chloroplast)

2. 5-Amino-2-oxopentanoate:2-oxoglutarate aminotransferase, EC 2.6.1.9
   alpha-Ketoglutarate, 2-Oxoglutarate + H+, proton + L-Histidinol phosphate <=> Glutamate + 3-(Imidazol-4-yl)-2-oxopropyl phosphate  (chloroplast)

3. L-histidinol-phosphate phosphohydrolase, EC 3.1.3.15
   H2O, water + L-Histidinol phosphate => Orthophosphate + 2 H+, proton + L-histidinol  (chloroplast)

4. D-erythro-1-(Imidazol-4-yl)glycerol 3-phosphate hydro-lyase, EC 4.2.1.19
   D-erythro-1-(Imidazol-4-yl)glycerol 3-phosphate => H2O, water + 3-(Imidazol-4-yl)-2-oxopropyl phosphate  (chloroplast)
   Genes: LOC100843014 or lcl_NC_016135.3_prot_XP_003580556.1_2797

5. Phosphoribosyl-ATP pyrophosphohydrolase, EC 3.6.1.31
   H2O, water + 1-(5-Phospho-D-ribosyl)-ATP => Diphosphate, Pyrophosphate + 3 H+, proton + Phosphoribosyl-AMP  (chloroplast)
   Genes: LOC100840720

6. 1-(5-phospho-D-ribosyl)-AMP 1,6-hydrolase, EC 3.5.4.19
   H2O, water + Phosphoribosyl-AMP => 5-(5-Phospho-D-ribosylaminoformimino)-1-(5-phosphoribosyl)-imidazole-4-carboxamide  (chloroplast)
   Genes: LOC100840720

7. N-(5'-phospho-D-ribosylformimino)-5-amino-1- (5''-phospho-D-ribosyl)-4-imidazolecarboxamide ketol-isomerase;, EC 5.3.1.16
   5-(5-Phospho-D-ribosylaminoformimino)-1-(5-phosphoribosyl)-imidazole-4-carboxamide => N-(5'-Phospho-D-1'-ribulosylformimino)-5-amino-1-(5''-phospho-D-ribosyl)-4-imidazolecarboxamide  (chloroplast)
   Genes: LOC100845389

8. 5-[(5-phospho-1-deoxy-D-ribulos-1-ylamino)methylideneamino]-1-(5-phospho-beta-D-ribosyl)imidazole-4-carboxamide D-erythro-1-(imidazol-4-yl)glycerol 3-phosphate-lyase (L-glutamine-hydrolysing; 5-amino-1-(5-phospho-beta-D-ribosyl)imidazole-4-carboxamide-forming), EC 4.3.2.10
   Glutamine + N-(5'-Phospho-D-1'-ribulosylformimino)-5-amino-1-(5''-phospho-D-ribosyl)-4-imidazolecarboxamide => Glutamate + 3 H+, proton + D-erythro-1-(Imidazol-4-yl)glycerol 3-phosphate + 5-amino-1-(5-phospho-D-ribosyl)imidazole-4-carboxamide  (chloroplast)